# Biosynthesis of amino acids - Leishmania enriettii
KEGG pathway lenr01230
Organism: Leishmania enriettii (Eukaryotes > Protists > Euglenozoa > Kinetoplasts)
The steps and any description are KEGG's general ones. This genome's genes are matched to them by orthology.
Class: Pathway map

## Glycolysis, core module involving three-carbon compounds (module M00002, complete in this genome)
1. Glycerone phosphate <=> D-Glyceraldehyde 3-phosphate. D-Glyceraldehyde 3-phosphate <=> Glycerone phosphate (R01015, EC 5.3.1.1). Catalysed by triosephosphate isomerase (TIM): CUR178_04929 (94172135).
2. D-Glyceraldehyde 3-phosphate <=> 3-Phospho-D-glyceroyl phosphate. D-Glyceraldehyde 3-phosphate + Orthophosphate + NAD+ <=> 3-Phospho-D-glyceroyl phosphate + NADH + H+ (R01061, EC 1.2.1.12). Catalysed by glyceraldehyde 3-phosphate dehydrogenase (phosphorylating): CUR178_00245 (94167546), CUR178_01259 (94168543), CUR178_03208 (94170454), CUR178_03209 (94170455), CUR178_03210 (94170456).
3. 3-Phospho-D-glyceroyl phosphate <=> 3-Phospho-D-glycerate. ATP + 3-Phospho-D-glycerate <=> ADP + 3-Phospho-D-glyceroyl phosphate (R01512, EC 2.7.2.3). Catalysed by phosphoglycerate kinase: CUR178_03254 (94170500), CUR178_05780 (94172970), CUR178_05781 (94172971).
4. 3-Phospho-D-glycerate <=> 2-Phospho-D-glycerate. 2-Phospho-D-glycerate <=> 3-Phospho-D-glycerate (R01518, EC 5.4.2.12). Catalysed by 2,3-bisphosphoglycerate-independent phosphoglycerate mutase: CUR178_00716 (94168005).
5. 2-Phospho-D-glycerate <=> Phosphoenolpyruvate. 2-Phospho-D-glycerate <=> Phosphoenolpyruvate + H2O (R00658, EC 4.2.1.11). Catalysed by enolase 1/2/3: CUR178_02514 (94169780), CUR178_04805 (94172014), CUR178_04806 (94172015), CUR178_04807 (94172016), CUR178_04808 (94172017).
6. Phosphoenolpyruvate => Pyruvate. ATP + Pyruvate <=> ADP + Phosphoenolpyruvate (R00200, EC 2.7.1.40). Catalysed by pyruvate kinase: CUR178_00761 (94168049), CUR178_00762 (94168050), CUR178_08145 (94175286).

## Pentose phosphate pathway, non-oxidative phase, fructose-6P => ribose-5P (module M00007, complete in this genome)
1. D-Fructose 6-phosphate + D-Glyceraldehyde 3-phosphate <=> D-Erythrose 4-phosphate + D-Xylulose 5-phosphate (R01067, EC 2.2.1.1). Catalysed by transketolase: CUR178_05061 (94172266).
2. D-Erythrose 4-phosphate + D-Fructose 6-phosphate <=> Sedoheptulose 7-phosphate + D-Glyceraldehyde 3-phosphate. Sedoheptulose 7-phosphate + D-Glyceraldehyde 3-phosphate <=> D-Erythrose 4-phosphate + D-Fructose 6-phosphate (R08575, EC 2.2.1.2). Catalysed by transaldolase: CUR178_05668 (94172864).
3. Sedoheptulose 7-phosphate + D-Glyceraldehyde 3-phosphate <=> D-Ribose 5-phosphate + D-Xylulose 5-phosphate (R01641, EC 2.2.1.1). Catalysed by transketolase: CUR178_05061.
4. D-Xylulose 5-phosphate <=> D-Ribulose 5-phosphate. D-Ribulose 5-phosphate <=> D-Xylulose 5-phosphate (R01529, EC 5.1.3.1). Catalysed by ribulose-phosphate 3-epimerase: CUR178_01146 (94168431), CUR178_01921 (94169197).
5. D-Ribulose 5-phosphate <=> D-Ribose 5-phosphate. D-Ribose 5-phosphate <=> D-Ribulose 5-phosphate (R01056, EC 5.3.1.6). Catalysed by ribose 5-phosphate isomerase B: CUR178_04569 (94171786).

## Citrate cycle, first carbon oxidation, oxaloacetate => 2-oxoglutarate (module M00010, complete in this genome)
1. Oxaloacetate + Acetyl-CoA => Citrate. Citrate + CoA <=> Acetyl-CoA + H2O + Oxaloacetate (R00351, EC 2.3.3.1). Catalysed by citrate synthase: CUR178_07031 (94174190), CUR178_07032 (94174191).
2. Citrate => Isocitrate. Citrate <=> cis-Aconitate + H2O (R01325, EC 4.2.1.3). Catalysed by aconitate hydratase: CUR178_07012 (94174171). Then: Isocitrate <=> cis-Aconitate + H2O (R01900, EC 4.2.1.3). Catalysed by aconitate hydratase: CUR178_07012. Alternatively: Citrate <=> Isocitrate (R01324, EC 4.2.1.3). Catalysed by aconitate hydratase: CUR178_07012.
3. Isocitrate => 2-Oxoglutarate. Isocitrate + NADP+ <=> Oxalosuccinate + NADPH + H+ (R01899, EC 1.1.1.42). Catalysed by isocitrate dehydrogenase: CUR178_02030 (94169303), CUR178_07324 (94174480). Then: Oxalosuccinate <=> 2-Oxoglutarate + CO2 (R00268, EC 1.1.1.42). Catalysed by isocitrate dehydrogenase: CUR178_02030, CUR178_07324. Alternatively: Isocitrate + NADP+ <=> 2-Oxoglutarate + CO2 + NADPH + H+ (R00267, EC 1.1.1.42). Catalysed by isocitrate dehydrogenase: CUR178_02030, CUR178_07324.

## Proline biosynthesis, glutamate => proline (module M00015, complete in this genome)
1. L-Glutamate => L-Glutamyl 5-phosphate. ATP + L-Glutamate <=> ADP + L-Glutamyl 5-phosphate (R00239, EC 2.7.2.11). Catalysed by glutamate 5-kinase: CUR178_04047 (94171271), CUR178_05950 (94173137).
2. L-Glutamyl 5-phosphate => L-Glutamate 5-semialdehyde. L-Glutamate 5-semialdehyde + Orthophosphate + NADP+ <=> L-Glutamyl 5-phosphate + NADPH + H+ (R03313, EC 1.2.1.41). Catalysed by glutamate-5-semialdehyde dehydrogenase: CUR178_02457 (94169723).
3. L-Glutamate 5-semialdehyde => (S)-1-Pyrroline-5-carboxylate. L-Glutamate 5-semialdehyde <=> (S)-1-Pyrroline-5-carboxylate + H2O (R03314). Non-enzymatic.
4. (S)-1-Pyrroline-5-carboxylate => L-Proline. L-Proline + NADP+ <=> (S)-1-Pyrroline-5-carboxylate + NADPH + H+ (R01251, EC 1.5.1.2). Catalysed by pyrroline-5-carboxylate reductase: CUR178_07877 (94175023).

## Cysteine biosynthesis, serine => cysteine (module M00021, complete in this genome)
1. L-Serine => O-Acetyl-L-serine. L-Serine + Acetyl-CoA <=> O-Acetyl-L-serine + CoA (R00586, EC 2.3.1.30). Catalysed by serine O-acetyltransferase: CUR178_01583 (94168862).
2. O-Acetyl-L-serine + Hydrogen sulfide => L-Cysteine. O-Acetyl-L-serine + Hydrogen sulfide <=> L-Cysteine + Acetate (R00897, EC 2.5.1.47). Catalysed by cysteine synthase: CUR178_00385 (94167680).

## Methionine biosynthesis, aspartate => homoserine => methionine (module M00017, partly present)
1. L-Aspartate => 4-Phospho-L-aspartate. Reaction R00480. No gene is listed for this step.
2. 4-Phospho-L-aspartate => L-Aspartate 4-semialdehyde. Reaction R02291. No gene is listed for this step.
3. L-Aspartate 4-semialdehyde => L-Homoserine. L-Homoserine + NAD+ <=> L-Aspartate 4-semialdehyde + NADH + H+ (R01773, EC 1.1.1.3). Catalysed by homoserine dehydrogenase: CUR178_06559 (94173734). Alternatively: L-Homoserine + NADP+ <=> L-Aspartate 4-semialdehyde + NADPH + H+ (R01775, EC 1.1.1.3). Catalysed by homoserine dehydrogenase: CUR178_06559.
4. L-Homoserine => O-Succinyl-L-homoserine. Reaction R01777. No gene is listed for this step.
5. O-Succinyl-L-homoserine => L-Cystathionine. Reaction R03260. No gene is listed for this step.
6. From the product of step 3: L-Homoserine => O-Phospho-L-homoserine. ATP + L-Homoserine <=> ADP + O-Phospho-L-homoserine (R01771, EC 2.7.1.39). Catalysed by homoserine kinase: CUR178_03222 (94170468).
7. O-Phospho-L-homoserine => L-Cystathionine. Reaction R13363. No gene is listed for this step.
8. L-Cystathionine => L-Homocysteine. L-Cystathionine + H2O <=> L-Homocysteine + Ammonia + Pyruvate (R01286, EC 4.4.1.13). Catalysed by cysteine-S-conjugate beta-lyase: CUR178_04740 (94171953).
9. L-Homocysteine => L-Methionine. 5-Methyltetrahydrofolate + L-Homocysteine <=> Tetrahydrofolate + L-Methionine (R00946, EC 2.1.1.13). Catalysed by 5-methyltetrahydrofolate--homocysteine methyltransferase: CUR178_06539 (94173715). Alternatively: 5-Methyltetrahydropteroyltri-L-glutamate + L-Homocysteine <=> Tetrahydropteroyltri-L-glutamate + L-Methionine (R04405, EC 2.1.1.14). Catalysed by 5-methyltetrahydropteroyltriglutamate--homocysteine methyltransferase: CUR178_02539 (94169805).

## Further reactions
* 3-Methyl-2-oxobutanoic acid <=> L-Valine. L-Valine + 2-Oxoglutarate <=> 3-Methyl-2-oxobutanoic acid + L-Glutamate (R01214, EC 2.6.1.42). Catalysed by branched-chain amino acid aminotransferase: CUR178_03684 (94170924).
* (S)-3-Methyl-2-oxopentanoic acid <=> L-Isoleucine. L-Isoleucine + 2-Oxoglutarate <=> (S)-3-Methyl-2-oxopentanoic acid + L-Glutamate (R02199, EC 2.6.1.42). Catalysed by branched-chain amino acid aminotransferase: CUR178_03684.
* N-Acetyl-L-citrulline => L-Citrulline. N-Acetyl-L-citrulline + H2O <=> Acetate + L-Citrulline (R09107, EC 3.5.1.16). Catalysed by acetylornithine deacetylase: CUR178_06560 (94173735).
* L-Threonine => 2-Oxobutanoate. L-Threonine <=> 2-Oxobutanoate + Ammonia (R00996, EC 4.3.1.19). Catalysed by threonine dehydratase: CUR178_08128 (94175271).
* L-Methionine => S-Adenosyl-L-methionine. Orthophosphate + Diphosphate + S-Adenosyl-L-methionine <=> ATP + L-Methionine + H2O (R00177, EC 2.5.1.6). Catalysed by S-adenosylmethionine synthetase: CUR178_03269 (94170515), CUR178_03271 (94170517).
* N-Acetylornithine => L-Ornithine. N-Acetylornithine + H2O <=> Acetate + L-Ornithine (R00669, EC 3.5.1.16). Catalysed by acetylornithine deacetylase: CUR178_06560.
* L-Arginine => L-Ornithine + Urea. L-Arginine + H2O <=> L-Ornithine + Urea (R00551, EC 3.5.3.1). Catalysed by arginase: CUR178_00903 (94168191).
* O-Phospho-L-homoserine => L-Threonine. O-Phospho-L-homoserine + H2O <=> L-Threonine + Orthophosphate (R01466, EC 4.2.3.1). Catalysed by threonine synthase: CUR178_04728 (94171942).
* D-Fructose 6-phosphate <=> D-Fructose 1,6-bisphosphate. ATP + D-Fructose 6-phosphate <=> ADP + D-Fructose 1,6-bisphosphate (R00756, EC 2.7.1.11). Catalysed by 6-phosphofructokinase 1: CUR178_04309 (94171528).
* D-Fructose 1,6-bisphosphate <=> D-Glyceraldehyde 3-phosphate. D-Fructose 1,6-bisphosphate <=> Glycerone phosphate + D-Glyceraldehyde 3-phosphate (R01068, EC 4.1.2.13). Catalysed by fructose-bisphosphate aldolase, class I: CUR178_00129 (94167432).
* 3-Phospho-D-glycerate <=> 3-Phosphonooxypyruvate. 3-Phospho-D-glycerate + NAD+ <=> 3-Phosphonooxypyruvate + NADH + H+ (R01513, EC 1.1.1.95). Catalysed by D-3-phosphoglycerate dehydrogenase / 2-oxoglutarate reductase: CUR178_08341 (94175479).
* Phenylpyruvate => L-Phenylalanine. L-Phenylalanine + 2-Oxoglutarate <=> Phenylpyruvate + L-Glutamate (R00694, EC 2.6.1.1). Catalysed by aspartate aminotransferase, cytoplasmic: CUR178_00837 (94168125); aspartate aminotransferase, mitochondrial: CUR178_04879 (94172087).
* 3-(4-Hydroxyphenyl)pyruvate => L-Tyrosine. L-Tyrosine + 2-Oxoglutarate <=> 3-(4-Hydroxyphenyl)pyruvate + L-Glutamate (R00734, EC 2.6.1.1). Catalysed by aspartate aminotransferase, cytoplasmic: CUR178_00837; aspartate aminotransferase, mitochondrial: CUR178_04879.
* L-Serine + L-Homocysteine => L-Cystathionine. L-Serine + L-Homocysteine <=> L-Cystathionine + H2O (R01290, EC 4.2.1.22). Catalysed by cystathionine beta-synthase: CUR178_05991 (94173178).
* D-Ribose 5-phosphate => 5-Phospho-alpha-D-ribose 1-diphosphate. ATP + D-Ribose 5-phosphate <=> AMP + 5-Phospho-alpha-D-ribose 1-diphosphate (R01049, EC 2.7.6.1). Catalysed by ribose-phosphate pyrophosphokinase: CUR178_00577 (94167868), CUR178_01962 (94169237), CUR178_08082 (94175226), CUR178_08122 (94175265).
* L-Aspartate <=> Oxaloacetate. L-Aspartate + 2-Oxoglutarate <=> Oxaloacetate + L-Glutamate (R00355, EC 2.6.1.1). Catalysed by aspartate aminotransferase, cytoplasmic: CUR178_00837; aspartate aminotransferase, mitochondrial: CUR178_04879.
* L-Aspartate => L-Asparagine. ATP + L-Aspartate + Ammonia <=> AMP + Diphosphate + L-Asparagine (R00483, EC 6.3.1.1). Catalysed by aspartate--ammonia ligase: CUR178_03832 (94171069).
* L-Glutamate => L-Glutamine. ATP + L-Glutamate + Ammonia <=> ADP + Orthophosphate + L-Glutamine (R00253, EC 6.3.1.2). Catalysed by glutamine synthetase: CUR178_07467 (94174619).
* L-Threonine <=> Glycine. L-Threonine <=> Glycine + Acetaldehyde (R00751, EC 4.1.2.48). Catalysed by threonine aldolase: CUR178_08486 (94175623).
* Glycine <=> L-Serine. 5,10-Methylenetetrahydrofolate + Glycine + H2O <=> Tetrahydrofolate + L-Serine (R00945, EC 2.1.2.1). Catalysed by glycine hydroxymethyltransferase: CUR178_04614 (94171831), CUR178_04824 (94172033).
* L-Serine => Pyruvate. L-Serine <=> Pyruvate + Ammonia (R00220, EC 4.3.1.19). Catalysed by threonine dehydratase: CUR178_08128.
* 2-Oxoglutarate <=> L-Glutamate. L-Alanine + 2-Oxoglutarate <=> Pyruvate + L-Glutamate (R00258, EC 2.6.1.2). Catalysed by alanine transaminase: CUR178_08300 (94175439).
* (S)-1-Pyrroline-5-carboxylate => L-Proline. L-Proline + NAD+ <=> (S)-1-Pyrroline-5-carboxylate + NADH + H+ (R01248, EC 1.5.1.2). Catalysed by pyrroline-5-carboxylate reductase: CUR178_07877.
* O-Phospho-L-serine => L-Cysteine. O-Phospho-L-serine + Hydrogen sulfide <=> L-Cysteine + Orthophosphate (R07274, EC 2.5.1.47). Catalysed by cysteine synthase: CUR178_00385.
* L-Phenylalanine => L-Tyrosine. Tetrahydrobiopterin + L-Phenylalanine + Oxygen <=> Dihydrobiopterin + L-Tyrosine + H2O (R01795, EC 1.14.16.1). Catalysed by phenylalanine-4-hydroxylase: CUR178_04492 (94171710).
* L-Leucine <=> 4-Methyl-2-oxopentanoate. L-Leucine + 2-Oxoglutarate <=> 4-Methyl-2-oxopentanoate + L-Glutamate (R01090, EC 2.6.1.42). Catalysed by branched-chain amino acid aminotransferase: CUR178_03684.

## Modules complete in this genome
* Cysteine biosynthesis, serine => cysteine (M00021)
* Citrate cycle, first carbon oxidation, oxaloacetate => 2-oxoglutarate (M00010)
* Glycolysis, core module involving three-carbon compounds (M00002)
* PRPP biosynthesis, ribose-5P => PRPP (M00005)
* Pentose phosphate pathway, non-oxidative phase, fructose-6P => ribose-5P (M00007)
* Proline biosynthesis, glutamate => proline (M00015)
